Nicotinate and nicotinamide metabolism in an organism or community that the file does not name
Subsystem of Blautia_7 (cgj-tang/MAMBO_MCMC_run), a genome-scale metabolic model of an organism or community that the file does not name. It holds 11 reactions and 9 genes.
The model file names no subsystems; reactions are grouped by the subsystem or pathway that their identifiers have in BiGG, VMH, KEGG or MetaCyc, so a group may be only a fragment of its pathway.

1. L-aspartate oxidase (rxn00338_c0), EC 1.4.3.16
   O2 + L-Aspartate => H2O2 + H+ + Iminoaspartate  (cytosol_0)
   Genes: kb|g.2145.peg.12

2. quinolinate synthase (rxn02988_c0), EC 2.5.1.72
   Glycerone-phosphate + Iminoaspartate => 2 H2O + Phosphate + H+ + Quinolinate  (cytosol_0)
   Genes: kb|g.2145.peg.152

3. Nicotinate-nucleotide:pyrophosphate phosphoribosyltransferase (rxn02402_c0), EC 2.4.2.19
   2 H+ + PRPP + Quinolinate => CO2 + PPi + Nicotinate ribonucleotide  (cytosol_0)
   Genes: kb|g.2145.peg.373

4. ATP:nicotinamide-nucleotide adenylyltransferase (rxn02155_c0), EC 2.7.7.1, 2.7.7.18
   ATP + Nicotinate ribonucleotide <=> PPi + Deamido-NAD  (cytosol_0)
   Genes: kb|g.2145.peg.657

5. Deamino-NAD+:ammonia ligase (AMP-forming) (rxn00138_c0), EC 6.3.1.5, 6.3.5.1
   ATP + NH3 + Deamido-NAD => NAD + PPi + AMP  (cytosol_0)
   Genes: kb|g.2145.peg.88

6. Deamido-NAD+:L-glutamine amido-ligase (AMP-forming) (rxn00190_c0), EC 6.3.5.1
   H2O + ATP + L-Glutamine + Deamido-NAD => NAD + PPi + AMP + L-Glutamate  (cytosol_0)
   Genes: kb|g.2145.peg.88

7. Nicotinate D-ribonucleotide:pyrophosphate phosphoribosyltransferase (rxn01265_c0), EC 2.4.2.11
   PPi + Nicotinate ribonucleotide <=> H+ + PRPP + Niacin  (cytosol_0)
   Genes: kb|g.2145.peg.1842

8. Nicotinate D-ribonucleoside:orthophosphate ribosyltransferase (rxn01647_c0), EC 2.4.2.1
   Phosphate + Nicotinate D-ribonucleoside <=> Niacin + Ribose 1-phosphate  (cytosol_0)
   Genes: kb|g.2145.peg.2795

9. N-Ribosylnicotinamide:orthophosphate ribosyltransferase (rxn01646_c0), EC 2.4.2.1
   Phosphate + N-Ribosylnicotinamide <=> Nicotinamide + Ribose 1-phosphate  (cytosol_0)
   Genes: kb|g.2145.peg.2795

10. Nicotinamide amidohydrolase (rxn00938_c0), EC 3.5.1.19, 3.5.1.4
   H2O + Nicotinamide => NH3 + Niacin  (cytosol_0)
   Genes: kb|g.2145.peg.1799

11. ATP:NAD+ 2'-phosphotransferase (rxn00077_c0), EC 2.7.1.23
   ATP + NAD <=> NADP + ADP  (cytosol_0)
   Genes: kb|g.2145.peg.978

Genes: kb|g.2145.peg.152, kb|g.2145.peg.657, kb|g.2145.peg.1799, kb|g.2145.peg.88, kb|g.2145.peg.12, kb|g.2145.peg.2795, kb|g.2145.peg.1842, kb|g.2145.peg.373, kb|g.2145.peg.978